Inositol phosphate metabolism in Staphylococcus aureus M0374
Subsystem of AGORA2 Staphylococcus aureus M0374, a genome-scale metabolic model of Staphylococcus aureus M0374, version 2.01. It holds 3 reactions and 1 gene.

1. Myo-Inositol 1-Phosphatase, EC 3.1.3.25
   H2O + 1D-myo-inositol 1-phosphate(2-) -> myo-inositol + phosphate  (cytosol)
   Genes: UI3_RS05060

2. Myo-Inositol 3-Phosphatase, EC 3.1.3.25
   H2O + 1D-myo-inositol 3-phosphate(2-) -> myo-inositol + phosphate  (cytosol)
   Genes: UI3_RS05060

3. Myo-Inositol 4-Phosphatase, EC 3.1.3.25
   H2O + 1D-myo-inositol 4-phosphate(2-) -> myo-inositol + phosphate  (cytosol)
   Genes: UI3_RS05060